One subsystem of aa_id (SysBioChalmers/nomenclature-toolbox), a genome-scale metabolic model of an organism or community that the file does not name: 3 reactions and 4 genes.
The model file names no subsystems; reactions are grouped by the subsystem or pathway that their identifiers have in BiGG, VMH, KEGG or MetaCyc, so a group may be only a fragment of its pathway.

1. acetaldehyde:NAD+ oxidoreductase (CoA-acetylating), EC 1.2.1.10
   CoA + NAD + Acetaldehyde <-> H+ + Acetyl-CoA + NADH  (cytosol)
   Genes: kb|g.84.peg.816 or kb|g.84.peg.2187

2. 2-phenylacetamide amidohydrolase, EC 3.5.1.4
   H+ + H2O + 2-Phenylacetamide <-> NH3 + PACT  (cytosol)
   Genes: kb|g.84.peg.486

3. L-Phenylalanine:2-oxoglutarate aminotransferase, EC 2.6.1.1, 2.6.1.5, 2.6.1.57
   2-Oxoglutarate + L-Phenylalanine <-> L-Glutamate + Phenylpyruvate  (cytosol)
   Genes: (kb|g.84.peg.948) and (kb|g.84.peg.948)

Genes: kb|g.84.peg.816, kb|g.84.peg.2187, kb|g.84.peg.486, kb|g.84.peg.948

Subsystem: Phenylalanine metabolism